iSDY_1059 (pascalaldo/bigg_models_data): Glyoxylate Metabolism
Organism: an organism or community that the file does not name
4 reactions and 4 genes.

1. glyoxalate carboligase (GLXCL), EC 4.1.1.47
   H+ + 2 Glyoxylate -> CO2 + 2-Hydroxy-3-oxopropanoate  (cytosol)
   Genes: SDY_0395

2. Glycolate dehydrogenase (NAD) (GLYCLTDx), EC 1.1.1.26, 1.1.1.29, 1.1.1.79
   Glyoxylate + H+ + NADH -> Glycolate + NAD+  (cytosol)
   Genes: SDY_4350 or SDY_1004

3. Glycolate dehydrogenase (NADP) (GLYCLTDy), EC 1.1.1.79
   H+ + Glyoxylate + NADPH -> Glycolate + NADP+  (cytosol)
   Genes: SDY_1004 or SDY_4350

4. glycerate kinase (GLYCK), EC 2.7.1.31
   (R)-Glycerate + ATP -> 3-Phospho-D-glycerate + H+ + ADP  (cytosol)
   Genes: SDY_3318